Chloroalkane and chloroalkene degradation in Amycolatopsis mediterranei (strain U-32)
Subsystem of Path2Models BMID000000141093, a genome-scale metabolic model of Amycolatopsis mediterranei (strain U-32). It holds 12 reactions and 27 genes.
The model assigns no subsystems; reactions are grouped by the KEGG pathway of their KEGG reaction, so a group may be only a fragment of its pathway. Arrows are two-way because the pipeline did not curate directions.

reaction | equation | compartment | EC | gene rule | PMID
MNXR16045_i: trans-1,3-Dichloropropene chlorohydrolase | H2O + (E)-1,3-dichloropropene <-> H(+) + Cl(-) + 3-chloroprop-2-en-1-ol | intracellular | 3.8.1.5 | AMED_0191 or AMED_6398 | -
MNXR15972_i: trans-3-Chloro-2-propene-1-ol:NAD+ oxidoreductase | H(+) + NADH(2-) + trans-3-Chloroallyl aldehyde <-> 3-chloroprop-2-en-1-ol + NAD(+) | intracellular | 1.1.1.1 | AMED_3450 or AMED_3504 or AMED_4330 or AMED_6206 or AMED_7375 or AMED_8391 | -
MNXR15973_i: cis-3-chloro-2-propene-1-ol:NAD+ oxidoreductase | H(+) + NADH(2-) + cis-3-Chloroallyl aldehyde <-> cis-3-chloroprop-2-en-1-ol + NAD(+) | intracellular | 1.1.1.1 | AMED_3450 or AMED_3504 or AMED_4330 or AMED_6206 or AMED_7375 or AMED_8391 | -
MNXR16046_i: cis-1,3-Dichloropropene chlorohydrolase | H2O + (Z)-1,3-dichloropropene <-> H(+) + Cl(-) + cis-3-chloroprop-2-en-1-ol | intracellular | 3.8.1.5 | AMED_0191 or AMED_6398 | -
MNXR9912_i: Chloroacetic acid halidohydrolase | H(+) + glycolate + Cl(-) <-> chloroacetate + H2O | intracellular | 3.8.1.10, 3.8.1.2, 3.8.1.3, 3.8.1.9 | AMED_0442 or AMED_4620 or AMED_5614 or MetaCyc_GCZN_222_MONOMER or MetaCyc_GCZN_449_MONOMER or MetaCyc_GCZN_2085_MONOMER or MetaCyc_GCZN_5576_MONOMER or MetaCyc_GCZN_6736_MONOMER | -
MNXR16009_i: Chloroacetaldehyde:NAD+ oxidoreductase | 2 H(+) + NADH(2-) + chloroacetate <-> chloroacetaldehyde + H2O + NAD(+) | intracellular | 1.2.1.-, 1.2.1.3 | AMED_0881 or AMED_3833 or MetaCyc_GCZN_4197_MONOMER | -
MNXR651_i: Formaldehyde:NAD+ oxidoreductase | H2O + formaldehyde + NAD(+) <-> 2 H(+) + NADH(2-) + formate | intracellular | 1.2.1.22, 1.2.1.24, 1.2.1.3, 1.2.1.32, 1.2.1.46, 1.5.1.12 | AMED_6561 | -
MNXR61048_i: toluene dioxygenase | 5 H(+) + 2 formate + 3 Cl(-) + NAD(+) <-> H(+) + NADH(2-) + trichloroethene + 2 H2O + dioxygen | intracellular | 1.14.12.11 | AMED_0391 or AMED_4383 or AMED_7562 or AMED_7994 | -
MNXR61047_i: toluene dioxygenase | 4 H(+) + 3 Cl(-) + glyoxylate + NAD(+) <-> H(+) + NADH(2-) + trichloroethene + H2O + dioxygen | intracellular | 1.14.12.11 | AMED_0391 or AMED_4383 or AMED_7562 or AMED_7994 | -
MNXR9958_i: 1,2-Dichloroethane halidohydrolase | H2O + 1,2-dichloroethane <-> H(+) + 2-chloroethanol + Cl(-) | intracellular | 3.8.1.5 | AMED_0191 or AMED_6398 or MetaCyc_GCZN_192_MONOMER or MetaCyc_GCZN_6346_MONOMER or MetaCyc_GCZN_8924_MONOMER | -
MNXR15975_i: R05237 | H2O + trans-3-Chloroallyl aldehyde <-> 2 H(+) + 3-chloroacrylate | intracellular | 1.2.1.3 | AMED_0881 or AMED_3833 | -
MNXR59811_i: R05238 | H2O + cis-3-Chloroallyl aldehyde <-> 2 H(+) + cis-3-Chloroacrylic acid | intracellular | 1.2.1.3 | AMED_0881 or AMED_3833 | -

Genes: AMED_0442, AMED_4620, AMED_5614, MetaCyc_GCZN_222_MONOMER, MetaCyc_GCZN_449_MONOMER, MetaCyc_GCZN_2085_MONOMER, MetaCyc_GCZN_5576_MONOMER, MetaCyc_GCZN_6736_MONOMER, AMED_0191, AMED_6398, AMED_3450, AMED_3504, AMED_4330, AMED_6206, AMED_7375, AMED_8391, AMED_0881, AMED_3833, AMED_6561, MetaCyc_GCZN_192_MONOMER, MetaCyc_GCZN_6346_MONOMER, MetaCyc_GCZN_8924_MONOMER, MetaCyc_GCZN_4197_MONOMER, AMED_0391, AMED_4383, AMED_7562, AMED_7994